AGORA2 Enterococcus faecalis V583: Aminosugar metabolism
Organism: Enterococcus faecalis V583
14 reactions and 19 genes.

reaction | equation | compartment | EC | gene rule | PMID
AHEXASE3: Hexosaminidase | N,N-diacetylchitobiose + H2O <=> 2 N-acetyl-D-glucosamine | cytosol | 3.2.1.52 | 6666666.59017.peg.108 | -
ACGAMK: N-Acetylglucosamine Kinase | N-acetyl-D-glucosamine + ATP => N-acetyl-D-glucosamine 6-phosphate(2-) + ADP + H+ | cytosol | 2.7.1.59 | - | -
AGDC: N-Acetylglucosamine-6-Phosphate Deacetylase | N-acetyl-D-glucosamine 6-phosphate(2-) + H2O => Acetate + D-Glucosamine 6-phosphate | cytosol | 3.5.1.25 | 6666666.59017.peg.2903 or 6666666.59017.peg.1265 | -
G6PDA: Glucosamine-6-Phosphate Deaminase | D-Glucosamine 6-phosphate + H2O => D-Fructose 6-phosphate + Ammonium | cytosol | 3.5.99.6 | 6666666.59017.peg.432 or 6666666.59017.peg.447 | -
GF6PTA: Glutamine-Fructose-6-Phosphate Transaminase | D-Fructose 6-phosphate + L-glutamine => D-Glucosamine 6-phosphate + L-glutamate | cytosol | 2.6.1.16 | 226185.9.2016.peg | -
AMANAPEr: N-acetylmannosamine 6-phosphate epimerase | N-acetyl-D-mannosamine 6-phosphate(2-) <=> N-acetyl-D-glucosamine 6-phosphate(2-) | cytosol | 5.1.3.9 | 6666666.59017.peg.518 or 6666666.59017.peg.66 | -
UAGDP: UDP-N-Acetylglucosamine Diphosphorylase | N-Acetyl-D-glucosamine 1-phosphate + H+ + UTP => Diphosphate + UDP-N-acetyl-alpha-D-glucosamine(2-) | cytosol | 2.7.7.23 | 226185.9.55_5_4.peg | -
UAG2E: UDP-N-acetylglucosamine 2-epimerase | UDP-N-acetyl-alpha-D-glucosamine(2-) <=> UDP-N-acetyl-D-mannosamine | cytosol | 5.1.3.14 | 6666666.59017.peg.2783 | -
UACMAMAT: beta-1,4-N-acetylmannosaminyltransferase | UDP-N-acetyl-D-mannosamine + Undecaprenyl diphospho N-acetyl-glucosamine <=> N-Acetyl-beta-D-mannosaminyl-1,4-N-acetyl-D- glucosaminyldiphosphoundecaprenol + H+ + UDP | cytosol | 2.4.1.187 | 6666666.59017.peg.1127 | -
UAG2EMA: UDP-N-acetyl-D-glucosamine 2-epimerase (Hydrolysis) | H2O + UDP-N-acetyl-alpha-D-glucosamine(2-) <=> N-acetyl-D-mannosamine + H+ + UDP | cytosol | 3.2.1.183, 5.1.3.14, 5.1.3.7 | 6666666.59017.peg.2783 | -
AMANK: N-Acetyl-D-Mannosamine Kinase | N-acetyl-D-mannosamine + ATP => N-acetyl-D-mannosamine 6-phosphate(2-) + ADP + H+ | cytosol | 2.7.1.60 | 6666666.59017.peg.1839 | -
UAG4E: UDP-N-Acetylglucosamine 4-Epimerase | UDP-N-acetyl-alpha-D-glucosamine(2-) <=> UDP-N-acetyl-D-galactosamine(2-) | cytosol | 5.1.3.7 | 6666666.59017.peg.622 or 6666666.59017.peg.2654 or 6666666.59017.peg.1028 or 6666666.59017.peg.2079 | -
UAGCVT_r: UDP-N-acetylglucosamine 1-carboxyvinyltransferase (EC 2.5.1.7) | Phosphoenolpyruvate + UDP-N-acetyl-alpha-D-glucosamine(2-) <=> phosphate + UDP-N-acetyl-3-O-(1-carboxyvinyl)-D-glucosamine | cytosol | 2.5.1.7 | 6666666.59017.peg.2489 or 6666666.59017.peg.1123 | -
UDPGALM: UDPgalactopyranose mutase | UDP-D-galactose(2-) => UDP-D-galacto-1,4-furanose | cytosol | 5.4.99.9 | 6666666.59017.peg.2381 | -